One subsystem of KBase model GCF_000024105.1, a genome-scale metabolic model of Anaerococcus prevotii DSM 20548: 5 reactions and 3 genes.
The model file names no subsystems; reactions are grouped by the subsystem or pathway that their identifiers have in BiGG, VMH, KEGG or MetaCyc, so a group may be only a fragment of its pathway.

1. Undecaprenyl-diphosphate phosphohydrolase, EC 3.6.1.27
   H2O + Bactoprenyl diphosphate -> Phosphate + 2 H+ + Undecaprenylphosphate  (cytosol)
   Genes: APRE_RS01305

2. UDPMurAc(oyl-L-Ala-D-gamma-Glu-L-Lys-D-Ala-D-Ala):undecaprenyl-phosphate phospho-N-acetylmuramoyl-pentapeptide-transferase, EC 2.7.8.13
   Undecaprenylphosphate + UDPMurAc(oyl-L-Ala-D-gamma-Glu-L-Lys-D-Ala-D-Ala) <-> UMP + MurAc(oyl-L-Ala-D-gamma-Glu-L-Lys-D-Ala-D-Ala)-diphospho- undecaprenol  (cytosol)
   Genes: APRE_RS06130

3. UDP-N-acetylmuramoyl-L-alanyl-gamma-D-glutamyl-meso-2,6-diaminopimeloyl-D-alanyl-D-alanine:undecaprenyl-phosphate phospho-N-acetylmuramoyl-pentapeptide-transferase, EC 2.7.8.13
   Undecaprenylphosphate + UDP-N-acetylmuramoyl-L-alanyl-D-glutamyl-6-carboxy-L-lysyl-D-alanyl- D-alanine <-> UMP + Undecaprenyl-diphospho-N-acetylmuramoyl-L-alanyl-D-glutamyl-meso-2-6-diaminopimeloyl-D-alanyl-D-alanine  (cytosol)
   Genes: APRE_RS06130

4. UDP-N-acetyl-D-glucosamine:undecaprenyl-diphospho-N-acetylmuramoyl-L-alanyl-gamma-D-glutamyl-meso-2,6-diaminopimeloyl-D-alanyl-D-alanine 4-beta-N-acetylglucosaminlytransferase, EC 2.4.1.227
   UDP-N-acetylglucosamine + Undecaprenyl-diphospho-N-acetylmuramoyl-L-alanyl-D-glutamyl-meso-2-6-diaminopimeloyl-D-alanyl-D-alanine <-> UDP + Undecaprenyl-diphospho-N-acetylmuramoyl--N-acetylglucosamine-L-ala-D-glu-meso-2-6-diaminopimeloyl-D-ala-D-ala  (cytosol)
   Genes: APRE_RS06120

5. UDP-N-acetyl-D-glucosamine:N-acetyl-alpha-D-muramyl(oyl-L-Ala-gamma-D-Glu-L-Lys-D-Ala-D-Ala)-diphosphoundecaprenol 4-beta-N-acetylglucosaminlytransferase, EC 2.4.1.227
   UDP-N-acetylglucosamine + MurAc(oyl-L-Ala-D-gamma-Glu-L-Lys-D-Ala-D-Ala)-diphospho- undecaprenol <-> UDP + Undecaprenyl-diphospho-N-acetylmuramoyl-(N-acetylglucosamine)-L-alanyl-gamma-D-glutamyl-L-lysyl-D-alanyl-D-alanine  (cytosol)
   Genes: APRE_RS06120

Subsystem: Peptidoglycan biosynthesis